KBase model GCF_000828475.1: D-Glutamine and D-glutamate metabolism
Organism: Methyloceanibacter caenitepidi
3 reactions and 4 genes.
The model file names no subsystems; reactions are grouped by the subsystem or pathway that their identifiers have in BiGG, VMH, KEGG or MetaCyc, so a group may be only a fragment of its pathway.

1. UDP-N-acetylmuramate:L-alanine ligase (ADP-forming), EC 6.3.2.8
   ATP + L-Alanine + UDP-MurNAc => ADP + Phosphate + H+ + UDP-N-acetylmuramoyl-L-alanine  (cytosol)
   Genes: GL4_RS01915 and GL4_RS07610

2. UDP-N-acetylmuramoyl-L-alanine:D-glutamate ligase(ADP-forming), EC 6.3.2.9
   ATP + D-Glutamate + UDP-N-acetylmuramoyl-L-alanine => ADP + Phosphate + H+ + UDP-N-acetylmuramoyl-L-alanyl-D-glutamate  (cytosol)
   Genes: GL4_RS07595

3. glutamate racemase, EC 5.1.1.3
   L-Glutamate <=> D-Glutamate  (cytosol)
   Genes: GL4_RS03755